Metabolic pathways - Pantoea jilinensis (part 3 of 8)
KEGG pathway pji01100
Organism: Pantoea jilinensis (Prokaryotes > Bacteria > Enterobacteria > Pantoea)
Projected from a reference pathway through KEGG orthologs, so not all of it need apply to this organism.
Only part of this genome's gene assignments is listed here.

[Siroheme biosynthesis, glutamyl-tRNA => siroheme (module M00846, complete in this genome)]
7. Precorrin 2 <=> Sirohydrochlorin. Precorrin 2 + NAD+ <=> Sirohydrochlorin + NADH + H+ (R03947, EC 1.3.1.76). Catalysed by uroporphyrin-III C-methyltransferase / precorrin-2 dehydrogenase / sirohydrochlorin ferrochelatase: cysG.
8. Sirohydrochlorin <=> Siroheme. Siroheme + 2 H+ <=> Fe2+ + Sirohydrochlorin (R02864, EC 4.99.1.4). Catalysed by uroporphyrin-III C-methyltransferase / precorrin-2 dehydrogenase / sirohydrochlorin ferrochelatase: cysG.

[PreQ1 biosynthesis, GTP => 7-Aminomethyl-7-deazaguanine (module M00988, complete in this genome)]
1. GTP <=> Formamidopyrimidine nucleoside triphosphate. Reaction R00428 (folE), as in step 1 of module M00126.
2. Formamidopyrimidine nucleoside triphosphate <=> 2,5-Diaminopyrimidine nucleoside triphosphate. Reaction R05046 (folE), as in step 2 of module M00126.
3. 2,5-Diaminopyrimidine nucleoside triphosphate <=> 2,5-Diamino-6-(5'-triphosphoryl-3',4'-trihydroxy-2'-oxopentyl)-amino-4-oxopyrimidine. Reaction R05048 (folE), as in step 3 of module M00126.
4. 2,5-Diamino-6-(5'-triphosphoryl-3',4'-trihydroxy-2'-oxopentyl)-amino-4-oxopyrimidine <=> 7,8-Dihydroneopterin 3'-triphosphate. Reaction R04639 (folE), as in step 4 of module M00126.
5. 7,8-Dihydroneopterin 3'-triphosphate <=> 6-Carboxy-5,6,7,8-tetrahydropterin. 7,8-Dihydroneopterin 3'-triphosphate + H2O <=> 6-Carboxy-5,6,7,8-tetrahydropterin + Acetaldehyde + Triphosphate (R09959, EC 4.1.2.50). Catalysed by 6-pyruvoyltetrahydropterin/6-carboxytetrahydropterin synthase: queD (KTJ90_04120).
6. 6-Carboxy-5,6,7,8-tetrahydropterin <=> 7-Carboxy-7-carbaguanine. 6-Carboxy-5,6,7,8-tetrahydropterin <=> 7-Carboxy-7-carbaguanine + Ammonia (R10002, EC 4.3.99.3). Catalysed by 7-carboxy-7-deazaguanine synthase: queE (KTJ90_04115).
7. 7-Carboxy-7-carbaguanine <=> 7-Cyano-7-carbaguanine. 2 ATP + Ammonia + 7-Carboxy-7-carbaguanine <=> 2 AMP + 2 Diphosphate + 7-Cyano-7-carbaguanine (R09978, EC 6.3.4.20). Catalysed by 7-cyano-7-deazaguanine synthase: queC (KTJ90_14540).
8. 7-Cyano-7-carbaguanine <=> 7-Aminomethyl-7-carbaguanine. 7-Aminomethyl-7-carbaguanine + 2 NADP+ <=> 7-Cyano-7-carbaguanine + 2 NADPH + 2 H+ (R07605, EC 1.7.1.13). Catalysed by 7-cyano-7-deazaguanine reductase: queF (KTJ90_04025).

[Shikimate pathway, phosphoenolpyruvate + erythrose-4P => chorismate (module M00022, complete in this genome)]
1. Phosphoenolpyruvate + D-Erythrose 4-phosphate <=> 2-Dehydro-3-deoxy-D-arabino-heptonate 7-phosphate. Phosphoenolpyruvate + D-Erythrose 4-phosphate + H2O <=> 2-Dehydro-3-deoxy-D-arabino-heptonate 7-phosphate + Orthophosphate (R01826, EC 2.5.1.54). Catalysed by 3-deoxy-7-phosphoheptulonate synthase: KTJ90_10720, aroG (KTJ90_13535).
2. 2-Dehydro-3-deoxy-D-arabino-heptonate 7-phosphate <=> 3-Dehydroquinate. 2-Dehydro-3-deoxy-D-arabino-heptonate 7-phosphate <=> 3-Dehydroquinate + Orthophosphate (R03083, EC 4.2.3.4). Catalysed by 3-dehydroquinate synthase: aroB (KTJ90_01850).
3. 3-Dehydroquinate <=> 3-Dehydroshikimate. 3-Dehydroquinate <=> 3-Dehydroshikimate + H2O (R03084, EC 4.2.1.10). Catalysed by 3-dehydroquinate dehydratase II: aroQ (KTJ90_02370).
4. 3-Dehydroshikimate <=> Shikimate. Shikimate + NADP+ <=> 3-Dehydroshikimate + NADPH + H+ (R02413, EC 1.1.1.25). Catalysed by shikimate dehydrogenase: aroE (KTJ90_02270).
5. Shikimate <=> Shikimate 3-phosphate. ATP + Shikimate <=> ADP + Shikimate 3-phosphate (R02412, EC 2.7.1.71). Catalysed by shikimate kinase: aroK (KTJ90_01845), aroL (KTJ90_14850).
6. Shikimate 3-phosphate <=> 5-O-(1-Carboxyvinyl)-3-phosphoshikimate. Phosphoenolpyruvate + Shikimate 3-phosphate <=> Orthophosphate + 5-O-(1-Carboxyvinyl)-3-phosphoshikimate (R03460, EC 2.5.1.19). Catalysed by 3-phosphoshikimate 1-carboxyvinyltransferase: aroA (KTJ90_12790).
7. 5-O-(1-Carboxyvinyl)-3-phosphoshikimate <=> Chorismate. 5-O-(1-Carboxyvinyl)-3-phosphoshikimate <=> Chorismate + Orthophosphate (R01714, EC 4.2.3.5). Catalysed by chorismate synthase: aroC (KTJ90_05735).

[Riboflavin biosynthesis, plants and bacteria, GTP => riboflavin/FMN/FAD (module M00125, complete in this genome)]
1. GTP <=> 2,5-Diamino-6-(5-phospho-D-ribosylamino)pyrimidin-4(3H)-one. GTP + 4 H2O <=> Formate + 2,5-Diamino-6-(5-phospho-D-ribosylamino)pyrimidin-4(3H)-one + 2 Orthophosphate (R00425, EC 3.5.4.25). Catalysed by GTP cyclohydrolase II: ribA (KTJ90_09060).
2. 2,5-Diamino-6-(5-phospho-D-ribosylamino)pyrimidin-4(3H)-one <=> 5-Amino-6-(5'-phosphoribosylamino)uracil. 2,5-Diamino-6-(5-phospho-D-ribosylamino)pyrimidin-4(3H)-one + H2O <=> 5-Amino-6-(5'-phosphoribosylamino)uracil + Ammonia (R03459, EC 3.5.4.26). Catalysed by diaminohydroxyphosphoribosylaminopyrimidine deaminase / 5-amino-6-(5-phosphoribosylamino)uracil reductase: ribD (KTJ90_14690).
3. 5-Amino-6-(5'-phosphoribosylamino)uracil <=> 5-Amino-6-(5'-phospho-D-ribitylamino)uracil. 5-Amino-6-(5'-phospho-D-ribitylamino)uracil + NADP+ <=> 5-Amino-6-(5'-phosphoribosylamino)uracil + NADPH + H+ (R03458, EC 1.1.1.193). Catalysed by diaminohydroxyphosphoribosylaminopyrimidine deaminase / 5-amino-6-(5-phosphoribosylamino)uracil reductase: ribD.
4. 5-Amino-6-(5'-phospho-D-ribitylamino)uracil <=> 5-Amino-6-(1-D-ribitylamino)uracil. 5-Amino-6-(5'-phospho-D-ribitylamino)uracil + H2O <=> 5-Amino-6-(1-D-ribitylamino)uracil + Orthophosphate (R07280, EC 3.1.3.104). Catalysed by FMN hydrolase / 5-amino-6-(5-phospho-D-ribitylamino)uracil phosphatase: yigB (KTJ90_18245).
5. New starting compound: D-Ribulose 5-phosphate <=> L-3,4-Dihydroxybutan-2-one 4-phosphate. D-Ribulose 5-phosphate <=> L-3,4-Dihydroxybutan-2-one 4-phosphate + Formate (R07281, EC 4.1.99.12). Catalysed by 3,4-dihydroxy 2-butanone 4-phosphate synthase: ribB (KTJ90_03090).
6. 5-Amino-6-(1-D-ribitylamino)uracil + L-3,4-Dihydroxybutan-2-one 4-phosphate <=> 6,7-Dimethyl-8-(D-ribityl)lumazine. Reaction R04457.
7. 6,7-Dimethyl-8-(D-ribityl)lumazine <=> Riboflavin. Reaction R00066.
8. Riboflavin <=> FMN. ATP + Riboflavin <=> ADP + FMN (R00549, EC 2.7.1.26). Catalysed by riboflavin kinase / FMN adenylyltransferase: ribF (KTJ90_16060).
9. FMN <=> FAD. ATP + FMN <=> Diphosphate + FAD (R00161, EC 2.7.7.2). Catalysed by riboflavin kinase / FMN adenylyltransferase: ribF.

[UDP-MurNAc biosynthesis, Fru-6P => UDP-MurNAc (module M00995, complete in this genome)]
1. D-Fructose 6-phosphate <=> D-Glucosamine 6-phosphate. L-Glutamine + D-Fructose 6-phosphate <=> L-Glutamate + D-Glucosamine 6-phosphate (R00768, EC 2.6.1.16). Catalysed by glutamine---fructose-6-phosphate transaminase (isomerizing): glmS (KTJ90_00215).
2. D-Glucosamine 6-phosphate <=> alpha-D-Glucosamine 1-phosphate. alpha-D-Glucosamine 1-phosphate <=> D-Glucosamine 6-phosphate (R02060, EC 5.4.2.10). Catalysed by phosphoglucosamine mutase: glmM (KTJ90_16970).
3. alpha-D-Glucosamine 1-phosphate <=> N-Acetyl-alpha-D-glucosamine 1-phosphate. Acetyl-CoA + alpha-D-Glucosamine 1-phosphate <=> CoA + N-Acetyl-alpha-D-glucosamine 1-phosphate (R05332, EC 2.3.1.157). Catalysed by bifunctional UDP-N-acetylglucosamine pyrophosphorylase / glucosamine-1-phosphate N-acetyltransferase: glmU (KTJ90_00220).
4. N-Acetyl-alpha-D-glucosamine 1-phosphate <=> UDP-N-acetyl-alpha-D-glucosamine. UTP + N-Acetyl-alpha-D-glucosamine 1-phosphate <=> Diphosphate + UDP-N-acetyl-alpha-D-glucosamine (R00416, EC 2.7.7.23). Catalysed by bifunctional UDP-N-acetylglucosamine pyrophosphorylase / glucosamine-1-phosphate N-acetyltransferase: glmU.
5. UDP-N-acetyl-alpha-D-glucosamine <=> UDP-N-acetyl-3-(1-carboxyvinyl)-D-glucosamine. Phosphoenolpyruvate + UDP-N-acetyl-alpha-D-glucosamine <=> UDP-N-acetyl-3-(1-carboxyvinyl)-D-glucosamine + Orthophosphate (R00660, EC 2.5.1.7). Catalysed by UDP-N-acetylglucosamine 1-carboxyvinyltransferase: murA (KTJ90_17030).
6. UDP-N-acetyl-3-(1-carboxyvinyl)-D-glucosamine <=> UDP-N-acetylmuramate. UDP-N-acetylmuramate + NAD+ <=> UDP-N-acetyl-3-(1-carboxyvinyl)-D-glucosamine + NADH + H+ (R03191, EC 1.3.1.98). Catalysed by UDP-N-acetylmuramate dehydrogenase: murB (KTJ90_18030). Alternatively: UDP-N-acetylmuramate + NADP+ <=> UDP-N-acetyl-3-(1-carboxyvinyl)-D-glucosamine + NADPH + H+ (R03192, EC 1.3.1.98). Catalysed by UDP-N-acetylmuramate dehydrogenase: murB.

[De novo pyrimidine biosynthesis, glutamine (+ PRPP) => UMP (module M00051, complete in this genome)]
1. L-Glutamine <=> Carbamoyl phosphate. 2 ATP + L-Glutamine + HCO3- + H2O <=> 2 ADP + Orthophosphate + L-Glutamate + Carbamoyl phosphate (R00575, EC 6.3.5.5). Catalysed by carbamoyl-phosphate synthase large subunit: carB (KTJ90_16025); carbamoyl-phosphate synthase small subunit: carA (KTJ90_16030).
2. Carbamoyl phosphate <=> N-Carbamoyl-L-aspartate. Carbamoyl phosphate + L-Aspartate <=> Orthophosphate + N-Carbamoyl-L-aspartate (R01397, EC 2.1.3.2). Catalysed by aspartate carbamoyltransferase catalytic subunit: pyrB (KTJ90_16775); aspartate carbamoyltransferase regulatory subunit: pyrI (KTJ90_16780).
3. N-Carbamoyl-L-aspartate <=> (S)-Dihydroorotate. (S)-Dihydroorotate + H2O <=> N-Carbamoyl-L-aspartate (R01993, EC 3.5.2.3). Catalysed by dihydroorotase: pyrC (KTJ90_12145).
4. (S)-Dihydroorotate <=> Orotate. (S)-Dihydroorotate + Quinone <=> Orotate + Hydroquinone (R01868, EC 1.3.5.2). Catalysed by dihydroorotate dehydrogenase: pyrD (KTJ90_12635).
5. Orotate + 5-Phospho-alpha-D-ribose 1-diphosphate <=> Orotidine 5'-phosphate. Orotidine 5'-phosphate + Diphosphate <=> Orotate + 5-Phospho-alpha-D-ribose 1-diphosphate (R01870, EC 2.4.2.10). Catalysed by orotate phosphoribosyltransferase: pyrE (KTJ90_00555).
6. Orotidine 5'-phosphate <=> UMP. Orotidine 5'-phosphate <=> UMP + CO2 (R00965, EC 4.1.1.23). Catalysed by orotidine-5'-phosphate decarboxylase: pyrF (KTJ90_09080).

[Citrate cycle, first carbon oxidation, oxaloacetate => 2-oxoglutarate (module M00010, complete in this genome)]
1. Oxaloacetate + Acetyl-CoA <=> Citrate. Reaction R00351.
2. Citrate <=> Isocitrate. Citrate <=> cis-Aconitate + H2O (R01325, EC 4.2.1.3). Catalysed by aconitate hydratase 2 / 2-methylisocitrate dehydratase: acnB (KTJ90_15680); aconitate hydratase A / 2-methylisocitrate dehydratase: acnA (KTJ90_09055). Then: Isocitrate <=> cis-Aconitate + H2O (R01900, EC 4.2.1.3). Catalysed by aconitate hydratase 2 / 2-methylisocitrate dehydratase: acnB; aconitate hydratase A / 2-methylisocitrate dehydratase: acnA. Alternatively: Citrate <=> Isocitrate (R01324, EC 4.2.1.3). Catalysed by aconitate hydratase 2 / 2-methylisocitrate dehydratase: acnB; aconitate hydratase A / 2-methylisocitrate dehydratase: acnA.
3. Isocitrate <=> 2-Oxoglutarate. Isocitrate + NADP+ <=> Oxalosuccinate + NADPH + H+ (R01899, EC 1.1.1.42). Catalysed by isocitrate dehydrogenase: icd (KTJ90_11830). Then: Oxalosuccinate <=> 2-Oxoglutarate + CO2 (R00268, EC 1.1.1.42). Catalysed by isocitrate dehydrogenase: icd. Alternatively: Isocitrate + NADP+ <=> 2-Oxoglutarate + CO2 + NADPH + H+ (R00267, EC 1.1.1.42). Catalysed by isocitrate dehydrogenase: icd.

[Citrate cycle, second carbon oxidation, 2-oxoglutarate => oxaloacetate (module M00011, complete in this genome)]
1. 2-Oxoglutarate + Enzyme N6-(lipoyl)lysine => [Dihydrolipoyllysine-residue succinyltransferase] S-succinyldihydrolipoyllysine. 2-Oxoglutarate + Thiamin diphosphate <=> 3-Carboxy-1-hydroxypropyl-ThPP + CO2 (R00621, EC 1.2.4.2). Catalysed by 2-oxoglutarate dehydrogenase E1 component: sucA (KTJ90_13670). Then: 3-Carboxy-1-hydroxypropyl-ThPP + Enzyme N6-(lipoyl)lysine <=> [Dihydrolipoyllysine-residue succinyltransferase] S-succinyldihydrolipoyllysine + Thiamin diphosphate (R03316, EC 1.2.4.2). Catalysed by 2-oxoglutarate dehydrogenase E1 component: sucA. Alternatively: 2-Oxoglutarate + Enzyme N6-(lipoyl)lysine <=> [Dihydrolipoyllysine-residue succinyltransferase] S-succinyldihydrolipoyllysine + CO2 (R01700, EC 1.2.4.2). Catalysed by 2-oxoglutarate dehydrogenase E1 component: sucA.
2. [Dihydrolipoyllysine-residue succinyltransferase] S-succinyldihydrolipoyllysine => Succinyl-CoA + Enzyme N6-(dihydrolipoyl)lysine. Succinyl-CoA + Enzyme N6-(dihydrolipoyl)lysine <=> CoA + [Dihydrolipoyllysine-residue succinyltransferase] S-succinyldihydrolipoyllysine (R02570, EC 2.3.1.61). Catalysed by 2-oxoglutarate dehydrogenase E2 component (dihydrolipoamide succinyltransferase): odhB (KTJ90_13665).
3. Enzyme N6-(dihydrolipoyl)lysine <=> Enzyme N6-(lipoyl)lysine. Enzyme N6-(dihydrolipoyl)lysine + NAD+ <=> Enzyme N6-(lipoyl)lysine + NADH + H+ (R07618, EC 1.8.1.4). Catalysed by dihydrolipoyl dehydrogenase: lpdA (KTJ90_15710).
4. Succinyl-CoA <=> Succinate. ATP + Succinate + CoA <=> ADP + Orthophosphate + Succinyl-CoA (R00405, EC 6.2.1.5). Catalysed by succinyl-CoA synthetase alpha subunit: sucD (KTJ90_13655); succinyl-CoA synthetase beta subunit: sucC (KTJ90_13660).
5. Succinate <=> Fumarate. Quinone + Succinate <=> Hydroquinone + Fumarate (R02164, EC 1.3.5.1). Catalysed by succinate dehydrogenase flavoprotein subunit: sdhA (KTJ90_13680); succinate dehydrogenase cytochrome b subunit: sdhC (KTJ90_13690); succinate dehydrogenase membrane anchor subunit: sdhD (KTJ90_13685).
6. Fumarate <=> (S)-Malate. (S)-Malate <=> Fumarate + H2O (R01082, EC 4.2.1.2). Catalysed by fumarate hydratase, class II: fumC (KTJ90_10140).
7. (S)-Malate <=> Oxaloacetate. (S)-Malate + NAD+ <=> Oxaloacetate + NADH + H+ (R00342, EC 1.1.1.37). Catalysed by malate dehydrogenase: mdh (KTJ90_02475). Alternatively: (S)-Malate + Quinone <=> Oxaloacetate + Hydroquinone (R00361, EC 1.1.5.4). Catalysed by malate dehydrogenase (quinone): mqo (KTJ90_01055), mqo (KTJ90_20655).

[Pyridoxal phosphate biosynthesis, erythrose-4P => pyridoxal-P (module M00124, complete in this genome)]
1. D-Erythrose 4-phosphate <=> 4-Phospho-D-erythronate. D-Erythrose 4-phosphate + NAD+ + H2O <=> 4-Phospho-D-erythronate + NADH + H+ (R01825, EC 1.2.1.72). Catalysed by D-erythrose 4-phosphate dehydrogenase: epd (KTJ90_03660).
2. 4-Phospho-D-erythronate <=> 2-Oxo-3-hydroxy-4-phosphobutanoate. 4-Phospho-D-erythronate + NAD+ <=> 2-Oxo-3-hydroxy-4-phosphobutanoate + NADH + H+ (R04210, EC 1.1.1.290). Catalysed by erythronate-4-phosphate dehydrogenase: pdxB (KTJ90_05820).
3. 2-Oxo-3-hydroxy-4-phosphobutanoate <=> O-Phospho-4-hydroxy-L-threonine. O-Phospho-4-hydroxy-L-threonine + 2-Oxoglutarate <=> 2-Oxo-3-hydroxy-4-phosphobutanoate + L-Glutamate (R05085, EC 2.6.1.52). Catalysed by phosphoserine aminotransferase: serC (KTJ90_12795).
4. O-Phospho-4-hydroxy-L-threonine <=> 2-Amino-3-oxo-4-phosphonooxybutyrate. O-Phospho-4-hydroxy-L-threonine + NAD+ <=> 2-Amino-3-oxo-4-phosphonooxybutyrate + NADH + H+ (R05681, EC 1.1.1.262). Catalysed by 4-hydroxythreonine-4-phosphate dehydrogenase: pdxA (KTJ90_15990).
5. 2-Amino-3-oxo-4-phosphonooxybutyrate <=> 3-Amino-2-oxopropyl phosphate. 2-Amino-3-oxo-4-phosphonooxybutyrate <=> 3-Amino-2-oxopropyl phosphate + CO2 (R07406, EC 1.1.1.262). Catalysed by 4-hydroxythreonine-4-phosphate dehydrogenase: pdxA.
6. 3-Amino-2-oxopropyl phosphate <=> Pyridoxine phosphate. 3-Amino-2-oxopropyl phosphate + 1-Deoxy-D-xylulose 5-phosphate <=> Pyridoxine phosphate + Orthophosphate + 2 H2O (R05838, EC 2.6.99.2). Catalysed by pyridoxine 5-phosphate synthase: pdxJ (KTJ90_04875).
7. Pyridoxine phosphate <=> Pyridoxal phosphate. Reaction R00278.

[Trehalose biosynthesis, D-glucose-1P => trehalose (module M00565, complete in this genome)]
1. D-Glucose 1-phosphate <=> ADP-glucose. ATP + D-Glucose 1-phosphate <=> Diphosphate + ADP-glucose (R00948, EC 2.7.7.27). Catalysed by glucose-1-phosphate adenylyltransferase: glgC (KTJ90_01645).
2. ADP-glucose <=> Amylose. ADP-glucose + Amylose <=> ADP + Amylose (R02421, EC 2.4.1.21). Catalysed by starch synthase: glgA (KTJ90_01650).
3. Amylose <=> Starch (R02110, EC 2.4.1.18). Catalysed by 1,4-alpha-glucan branching enzyme: glgB (KTJ90_01635).
4. Starch <=> Maltodextrin. Starch + n H2O <=> (n+1) Maltodextrin (R11261, EC 3.2.1.68). Catalysed by isoamylase: glgX (KTJ90_10470).
5. Maltodextrin <=> 1-alpha-D-[(1->4)-alpha-D-Glucosyl](n-1)-alpha-D-glucopyranoside (R01824, EC 5.4.99.15). Catalysed by (1->4)-alpha-D-glucan 1-alpha-D-glucosylmutase: treY (KTJ90_10465).
6. 1-alpha-D-[(1->4)-alpha-D-Glucosyl](n-1)-alpha-D-glucopyranoside <=> alpha,alpha-Trehalose. 1-alpha-D-[(1->4)-alpha-D-Glucosyl](n-1)-alpha-D-glucopyranoside + H2O <=> alpha,alpha-Trehalose + Maltodextrin (R11256, EC 3.2.1.141). Catalysed by maltooligosyltrehalose trehalohydrolase: treZ (KTJ90_10460).

[Pyrimidine deoxyribonucleotide biosynthesis, UDP => dTTP (module M00938, complete in this genome)]
1. UDP <=> dUDP. Reaction R02018 (nrdE, nrdA, nrdF, nrdB), as in step 7 of module M00053.
2. dUDP <=> dUTP. Reaction R02331 (ndk), as in step 8 of module M00053.
3. dUTP <=> dUMP. dUTP + H2O <=> dUMP + Diphosphate (R02100, EC 3.6.1.23). Catalysed by dUTP diphosphatase: dut (KTJ90_00565).
4. dUMP <=> dTMP. dUMP + 5,10-Methylenetetrahydrofolate <=> Dihydrofolate + dTMP (R02101, EC 2.1.1.45). Catalysed by thymidylate synthase: thyA (KTJ90_03905).
5. dTMP <=> dTDP. ATP + dTMP <=> ADP + dTDP (R02094, EC 2.7.4.9). Catalysed by dTMP kinase: tmk (KTJ90_11975).
6. dTDP <=> dTTP. ATP + dTDP <=> ADP + dTTP (R02093, EC 2.7.4.6). Catalysed by nucleoside-diphosphate kinase: ndk.

[Adenine ribonucleotide degradation, AMP => Urate (module M00958, complete in this genome)]
1. AMP <=> IMP. Reaction R00181.
2. IMP <=> Inosine. IMP + H2O <=> Inosine + Orthophosphate (R01126, EC 3.1.3.5, 3.1.3.-). Catalysed by 5'-nucleotidase: KTJ90_13820; 5'/3'-nucleotidase: surE (KTJ90_04195); 5'-nucleotidase / UDP-sugar diphosphatase: ushA (KTJ90_14345); GMP/IMP 5'-nucleotidase: yrfG (KTJ90_01800).
3. From the substrate of step 1: AMP <=> Adenosine. AMP + H2O <=> Adenosine + Orthophosphate (R00183, EC 3.1.3.5). Catalysed by 5'-nucleotidase: KTJ90_13820; 5'/3'-nucleotidase: surE; 5'-nucleotidase / UDP-sugar diphosphatase: ushA.
4. Adenosine <=> Inosine. Adenosine + H2O <=> Inosine + Ammonia (R01560, EC 3.5.4.4). Catalysed by adenosine deaminase: add (KTJ90_10170); purine-nucleoside/S-methyl-5'-thioadenosine phosphorylase / adenosine deaminase: pgeF.
5. Inosine <=> Hypoxanthine. Inosine + Orthophosphate <=> Hypoxanthine + alpha-D-Ribose 1-phosphate (R01863, EC 2.4.2.1). Catalysed by purine-nucleoside phosphorylase: deoD (KTJ90_03390); purine-nucleoside/S-methyl-5'-thioadenosine phosphorylase / adenosine deaminase: pgeF; purine/pyrimidine-nucleoside phosphorylase: ppnP (KTJ90_14840).
6. Hypoxanthine <=> Xanthine. Hypoxanthine + NAD+ + H2O <=> Xanthine + NADH + H+ (R01768, EC 1.17.1.4). Catalysed by xanthine dehydrogenase YagS FAD-binding subunit: KTJ90_19635; xanthine dehydrogenase small subunit: xdhA (KTJ90_09620); xanthine dehydrogenase large subunit: xdhB (KTJ90_09625); xanthine dehydrogenase YagT iron-sulfur-binding subunit: KTJ90_19630.
7. Xanthine <=> Urate. Xanthine + NAD+ + H2O <=> Urate + NADH + H+ (R02103, EC 1.17.1.4). Catalysed by xanthine dehydrogenase YagS FAD-binding subunit: KTJ90_19635; xanthine dehydrogenase small subunit: xdhA; xanthine dehydrogenase large subunit: xdhB; xanthine dehydrogenase YagT iron-sulfur-binding subunit: KTJ90_19630.

[Pyrimidine ribonucleotide biosynthesis, UMP => UDP/UTP,CDP/CTP (module M00052, complete in this genome)]
1. UMP <=> UDP. ATP + UMP <=> ADP + UDP (R00158, EC 2.7.4.22). Catalysed by uridylate kinase: pyrH (KTJ90_15430).
2. UDP <=> UTP. ATP + UDP <=> ADP + UTP (R00156, EC 2.7.4.6). Catalysed by nucleoside-diphosphate kinase: ndk.
3. UTP <=> CTP. ATP + UTP + Ammonia <=> ADP + Orthophosphate + CTP (R00571, EC 6.3.4.2). Catalysed by CTP synthase: pyrG (KTJ90_04105). Alternatively: ATP + UTP + L-Glutamine + H2O <=> ADP + Orthophosphate + CTP + L-Glutamate (R00573, EC 6.3.4.2). Catalysed by CTP synthase: pyrG.
4. CTP <=> CDP. ATP + CDP <=> ADP + CTP (R00570, EC 2.7.4.6). Catalysed by nucleoside-diphosphate kinase: ndk.

[ADP-LDmanHep biosynthesis, sedoheptulose-7P => ADP-LDmanHep (module M00064, complete in this genome)]
1. Sedoheptulose 7-phosphate <=> D-glycero-beta-D-manno-Heptose 7-phosphate (R05645, EC 5.3.1.28). Catalysed by D-sedoheptulose 7-phosphate isomerase: lpcA (KTJ90_15100).
2. D-glycero-beta-D-manno-Heptose 7-phosphate <=> D-glycero-beta-D-manno-Heptose 1,7-bisphosphate. ATP + D-glycero-beta-D-manno-Heptose 7-phosphate <=> ADP + D-glycero-beta-D-manno-Heptose 1,7-bisphosphate (R05646, EC 2.7.1.167). Catalysed by D-beta-D-heptose 7-phosphate kinase / D-beta-D-heptose 1-phosphate adenosyltransferase: hldE (KTJ90_03080).
3. D-glycero-beta-D-manno-Heptose 1,7-bisphosphate <=> D-glycero-beta-D-manno-Heptose 1-phosphate. D-glycero-beta-D-manno-Heptose 1,7-bisphosphate + H2O <=> D-glycero-beta-D-manno-Heptose 1-phosphate + Orthophosphate (R05647, EC 3.1.3.82). Catalysed by D-glycero-D-manno-heptose 1,7-bisphosphate phosphatase: gmhB (KTJ90_15290).
4. D-glycero-beta-D-manno-Heptose 1-phosphate <=> ADP-D-glycero-beta-D-manno-heptose. ATP + D-glycero-beta-D-manno-Heptose 1-phosphate <=> Diphosphate + ADP-D-glycero-beta-D-manno-heptose (R05644, EC 2.7.7.70). Catalysed by D-beta-D-heptose 7-phosphate kinase / D-beta-D-heptose 1-phosphate adenosyltransferase: hldE.
5. ADP-D-glycero-beta-D-manno-heptose <=> ADP-L-glycero-beta-D-manno-heptose (R05176, EC 5.1.3.20). Catalysed by ADP-L-glycero-D-manno-heptose 6-epimerase: rfaD (KTJ90_00645).

[Histidine degradation, histidine => N-formiminoglutamate => glutamate (module M00045, complete in this genome)]
1. L-Histidine <=> Urocanate. L-Histidine <=> Urocanate + Ammonia (R01168, EC 4.3.1.3). Catalysed by histidine ammonia-lyase: hutH (KTJ90_13155), hutH (KTJ90_13205).
2. Urocanate <=> 4-Imidazolone-5-propanoate. 4-Imidazolone-5-propanoate <=> Urocanate + H2O (R02914, EC 4.2.1.49). Catalysed by urocanate hydratase: KTJ90_13210.
3. 4-Imidazolone-5-propanoate <=> N-Formimino-L-glutamate. 4-Imidazolone-5-propanoate + H2O <=> N-Formimino-L-glutamate (R02288, EC 3.5.2.7). Catalysed by imidazolonepropionase: hutI (KTJ90_13185).
4. N-Formimino-L-glutamate <=> N-Formyl-L-glutamate. N-Formimino-L-glutamate + H2O <=> N-Formyl-L-glutamate + Ammonia (R02286, EC 3.5.3.13). Catalysed by formimidoylglutamate deiminase: KTJ90_13190.
5. N-Formyl-L-glutamate <=> L-Glutamate. N-Formyl-L-glutamate + H2O <=> Formate + L-Glutamate (R00525, EC 3.5.1.68). Catalysed by N-formylglutamate deformylase: hutG (KTJ90_13180).

[Glyoxylate cycle (module M00012, complete in this genome)]
1. Acetyl-CoA + Oxaloacetate <=> Citrate. Reaction R00351.
2. Citrate <=> cis-Aconitate. Reaction R01325 (acnB, acnA), as in step 2 of module M00010.
3. cis-Aconitate <=> Isocitrate. Reaction R01900 (acnB, acnA), as in step 2 of module M00010.
4. Isocitrate <=> Glyoxylate. Isocitrate <=> Succinate + Glyoxylate (R00479, EC 4.1.3.1). Catalysed by isocitrate/methylisocitrate lyase: aceA (KTJ90_17855).
5. Acetyl-CoA + Glyoxylate <=> (S)-Malate. (S)-Malate + CoA <=> Acetyl-CoA + H2O + Glyoxylate (R00472, EC 2.3.3.9). Catalysed by malate synthase: aceB (KTJ90_17860).
6. (S)-Malate <=> Oxaloacetate. Reaction R00342 (mdh), as in step 7 of module M00011.

[NAD biosynthesis, aspartate => quinolinate => NAD (module M00115, complete in this genome)]
1. L-Aspartate <=> Iminoaspartate. L-Aspartate + Oxygen <=> Iminoaspartate + Hydrogen peroxide (R00481, EC 1.4.3.16). Catalysed by L-aspartate oxidase: nadB (KTJ90_04825).
2. Iminoaspartate <=> Quinolinate. Quinolinate + 2 H2O + Orthophosphate <=> Iminoaspartate + Glycerone phosphate (R04292, EC 2.5.1.72). Catalysed by quinolinate synthase: nadA (KTJ90_13565).
3. Quinolinate <=> Nicotinate D-ribonucleotide. Nicotinate D-ribonucleotide + Diphosphate + CO2 <=> Quinolinate + 5-Phospho-alpha-D-ribose 1-diphosphate (R03348, EC 2.4.2.19). Catalysed by nicotinate-nucleotide pyrophosphorylase (carboxylating): nadC (KTJ90_15755).
4. Nicotinate D-ribonucleotide <=> Deamino-NAD+. ATP + Nicotinate D-ribonucleotide <=> Diphosphate + Deamino-NAD+ (R03005, EC 2.7.7.1, 2.7.7.18). Catalysed by nicotinate-nucleotide adenylyltransferase: nadD (KTJ90_13935); HTH-type transcriptional regulator, transcriptional repressor of NAD biosynthesis genes: nadR (KTJ90_16250).
5. Deamino-NAD+ <=> NAD+. ATP + Deamino-NAD+ + Ammonia <=> AMP + Diphosphate + NAD+ (R00189, EC 6.3.1.5). Catalysed by NAD+ synthase: nadE (KTJ90_10860).

[Coenzyme A biosynthesis, pantothenate => CoA (module M00120, complete in this genome)]
1. Pantothenate <=> D-4'-Phosphopantothenate. ATP + Pantothenate <=> ADP + D-4'-Phosphopantothenate (R03018, EC 2.7.1.33). Catalysed by type I pantothenate kinase: coaA (KTJ90_18020).
2. D-4'-Phosphopantothenate <=> (R)-4'-Phosphopantothenoyl-L-cysteine. CTP + D-4'-Phosphopantothenate + L-Cysteine <=> CMP + Diphosphate + (R)-4'-Phosphopantothenoyl-L-cysteine (R04231, EC 6.3.2.5). Catalysed by phosphopantothenoylcysteine decarboxylase / phosphopantothenate---cysteine ligase: coaBC (KTJ90_00570).
3. (R)-4'-Phosphopantothenoyl-L-cysteine <=> Pantetheine 4'-phosphate. (R)-4'-Phosphopantothenoyl-L-cysteine <=> Pantetheine 4'-phosphate + CO2 (R03269, EC 4.1.1.36). Catalysed by phosphopantothenoylcysteine decarboxylase / phosphopantothenate---cysteine ligase: coaBC.
4. Pantetheine 4'-phosphate <=> Dephospho-CoA. ATP + Pantetheine 4'-phosphate <=> Diphosphate + Dephospho-CoA (R03035, EC 2.7.7.3). Catalysed by pantetheine-phosphate adenylyltransferase: coaD (KTJ90_00595).
5. Dephospho-CoA <=> CoA. ATP + Dephospho-CoA <=> ADP + CoA (R00130, EC 2.7.1.24). Catalysed by dephospho-CoA kinase: coaE (KTJ90_15780).

[Biotin biosynthesis, pimeloyl-ACP/CoA => biotin (module M00123, complete in this genome)]
1. Pimeloyl-[acyl-carrier protein] <=> 8-Amino-7-oxononanoate. Pimeloyl-[acyl-carrier protein] + L-Alanine <=> 8-Amino-7-oxononanoate + Acyl-carrier protein + CO2 (R10124, EC 2.3.1.47). Catalysed by 8-amino-7-oxononanoate synthase: bioF (KTJ90_13455).
2. New starting compound: Pimeloyl-CoA <=> 8-Amino-7-oxononanoate. Pimeloyl-CoA + L-Alanine <=> 8-Amino-7-oxononanoate + CoA + CO2 (R03210, EC 2.3.1.47). Catalysed by 8-amino-7-oxononanoate synthase: bioF.
3. 8-Amino-7-oxononanoate <=> 7,8-Diaminononanoate. S-Adenosyl-L-methionine + 8-Amino-7-oxononanoate <=> S-Adenosyl-4-methylthio-2-oxobutanoate + 7,8-Diaminononanoate (R03231, EC 2.6.1.62). Catalysed by adenosylmethionine---8-amino-7-oxononanoate aminotransferase: bioA (KTJ90_13465).
4. 7,8-Diaminononanoate <=> Dethiobiotin. ATP + 7,8-Diaminononanoate + CO2 <=> ADP + Orthophosphate + Dethiobiotin (R03182, EC 6.3.3.3). Catalysed by dethiobiotin synthetase: bioD (KTJ90_09560), bioD (KTJ90_13445).
5. Dethiobiotin <=> Biotin. Dethiobiotin + Sulfur donor + 2 S-Adenosyl-L-methionine + 2 e- + 2 H+ <=> Biotin + 2 L-Methionine + 2 5'-Deoxyadenosine (R01078, EC 2.8.1.6). Catalysed by biotin synthase: bioB (KTJ90_13460).

[Und-P-alpha-L-Ara4N biosynthesis, UDP-Glc => UDP-L-Ara4FN => Und-P-alpha-L-Ara4N (module M00761, complete in this genome)]
1. UDP-glucose <=> UDP-glucuronate. UDP-glucose + H2O + 2 NAD+ <=> UDP-glucuronate + 2 NADH + 2 H+ (R00286, EC 1.1.1.22). Catalysed by UDPglucose 6-dehydrogenase: KTJ90_08840.
2. UDP-glucuronate <=> UDP-L-Ara4O. UDP-glucuronate + NAD+ <=> UDP-L-Ara4O + CO2 + NADH + H+ (R07658, EC 1.1.1.305). Catalysed by UDP-4-amino-4-deoxy-L-arabinose formyltransferase / UDP-glucuronic acid dehydrogenase (UDP-4-keto-hexauronic acid decarboxylating): arnA (KTJ90_19030).
3. UDP-L-Ara4O <=> UDP-L-Ara4N. UDP-L-Ara4O + L-Glutamate <=> UDP-L-Ara4N + 2-Oxoglutarate (R07659, EC 2.6.1.87). Catalysed by UDP-4-amino-4-deoxy-L-arabinose-oxoglutarate aminotransferase: arnB (KTJ90_19040).
4. UDP-L-Ara4N <=> UDP-L-Ara4FN. 10-Formyltetrahydrofolate + UDP-L-Ara4N <=> Tetrahydrofolate + UDP-L-Ara4FN (R07660, EC 2.1.2.13). Catalysed by UDP-4-amino-4-deoxy-L-arabinose formyltransferase / UDP-glucuronic acid dehydrogenase (UDP-4-keto-hexauronic acid decarboxylating): arnA.
5. UDP-L-Ara4FN <=> Undecaprenyl phosphate alpha-L-Ara4FN. UDP-L-Ara4FN + di-trans,poly-cis-Undecaprenyl phosphate <=> Undecaprenyl phosphate alpha-L-Ara4FN + UDP (R07661, EC 2.4.2.53). Catalysed by undecaprenyl-phosphate 4-deoxy-4-formamido-L-arabinose transferase: arnC (KTJ90_19035).
6. Undecaprenyl phosphate alpha-L-Ara4FN <=> Undecaprenyl phosphate alpha-L-Ara4N. Reaction R07662.

[Arginine succinyltransferase pathway, arginine => glutamate (module M00879, complete in this genome)]
1. L-Arginine <=> N2-Succinyl-L-arginine. Succinyl-CoA + L-Arginine <=> CoA + N2-Succinyl-L-arginine (R00832, EC 2.3.1.109). Catalysed by arginine N-succinyltransferase: astA (KTJ90_10895).
2. N2-Succinyl-L-arginine <=> N2-Succinyl-L-ornithine. N2-Succinyl-L-arginine + 2 H2O <=> N2-Succinyl-L-ornithine + CO2 + 2 Ammonia (R04189, EC 3.5.3.23). Catalysed by succinylarginine dihydrolase: astB (KTJ90_10885).
3. N2-Succinyl-L-ornithine <=> N-Succinyl-L-glutamate 5-semialdehyde. N2-Succinyl-L-ornithine + 2-Oxoglutarate <=> N-Succinyl-L-glutamate 5-semialdehyde + L-Glutamate (R04217, EC 2.6.1.81). Catalysed by succinylornithine aminotransferase: KTJ90_10900.
4. N-Succinyl-L-glutamate 5-semialdehyde <=> N-Succinyl-L-glutamate. N-Succinyl-L-glutamate 5-semialdehyde + NAD+ + H2O <=> N-Succinyl-L-glutamate + NADH + H+ (R05049, EC 1.2.1.71). Catalysed by succinylglutamic semialdehyde dehydrogenase: astD (KTJ90_10890).
5. N-Succinyl-L-glutamate <=> L-Glutamate. N-Succinyl-L-glutamate + H2O <=> L-Glutamate + Succinate (R00411, EC 3.5.1.96). Catalysed by succinylglutamate desuccinylase: astE (KTJ90_10880).

[Molybdenum cofactor biosynthesis, GTP => molybdenum cofactor (module M00880, complete in this genome)]
1. GTP <=> (8S)-3',8-Cyclo-7,8-dihydroguanosine 5'-triphosphate. GTP + S-Adenosyl-L-methionine + Reduced acceptor <=> (8S)-3',8-Cyclo-7,8-dihydroguanosine 5'-triphosphate + 5'-Deoxyadenosine + L-Methionine + Acceptor (R09394, EC 4.1.99.22). Catalysed by GTP 3',8-cyclase: moaA (KTJ90_13425).
